Negativibacillus_faecipullorum_corn_gapFilled_adapted (ParkinsonLab/Chicken_microbiome): adenine and adenosine salvage I
Organism: an organism or community that the file does not name
13 reactions and 2 genes.

- Phosphate + Adenosine <=> Adenine + Ribose 1-phosphate in the cytosol. Adenosine:phosphate alpha-D-ribosyltransferase (EC 2.4.2.1), encoded by k141_336_1426_740.
- PRPP + Adenine => PPi + H+ + AMP in the cytosol. AMP:diphosphate phospho-D-ribosyltransferase (EC 2.4.2.8), encoded by k141_1348_1194_1724.
- Phosphate + Deoxyadenosine <=> Adenine + deoxyribose-1-phosphate in the cytosol. Deoxyadenosine:orthophosphate ribosyltransferase (EC 2.4.2.1), encoded by k141_336_1426_740.
- Phosphate + Deoxyguanosine <=> Guanine + deoxyribose-1-phosphate in the cytosol. Deoxyguanosine:orthophosphate ribosyltransferase (EC 2.4.2.1), encoded by k141_336_1426_740.
- PRPP + Guanine => PPi + H+ + GMP in the cytosol. GMP:diphosphate 5-phospho-alpha-D-ribosyltransferase (EC 2.4.2.8), encoded by k141_1348_1194_1724.
- Phosphate + Guanosine <=> Ribose 1-phosphate + Guanine in the cytosol. guanosine:phosphate alpha-D-ribosyltransferase (EC 2.4.2.1), encoded by k141_336_1426_740.
- Phosphate + Inosine <=> Ribose 1-phosphate + HYXN in the cytosol. inosine:phosphate alpha-D-ribosyltransferase (EC 2.4.2.1), encoded by k141_336_1426_740.
- Phosphate + Deoxyinosine <=> HYXN + deoxyribose-1-phosphate in the cytosol. Deoxyinosine:orthophosphate ribosyltransferase (EC 2.4.2.1), encoded by k141_336_1426_740.
- Phosphate + Deoxyuridine <=> Uracil + deoxyribose-1-phosphate in the cytosol. deoxyuridine:orthophosphate 2-deoxy-D-ribosyltransferase (EC 2.4.2.1), encoded by k141_336_1426_740.
- Phosphate + Nebularine <=> Ribose 1-phosphate + Purine in the cytosol. purine-nucleoside:phosphate ribosyltransferase (EC 2.4.2.1), encoded by k141_336_1426_740.
- Phosphate + N-Ribosylnicotinamide => H+ + Ribose 1-phosphate + Nicotinamide in the cytosol. N-Ribosylnicotinamide:orthophosphate ribosyltransferase (EC 2.4.2.1), encoded by k141_336_1426_740.
- Phosphate + Nicotinate D-ribonucleoside => H+ + Ribose 1-phosphate + Niacin in the cytosol. Nicotinate D-ribonucleoside:orthophosphate ribosyltransferase (EC 2.4.2.1), encoded by k141_336_1426_740.
- Phosphate + Xanthosine => Ribose 1-phosphate + XAN in the cytosol. Xanthosine:orthophosphate ribosyltransferase (EC 2.4.2.1), encoded by k141_336_1426_740.